Miscellaneous in Campylobacter jejuni subsp jejuni 60004
Subsystem of AGORA2 Campylobacter jejuni subsp jejuni 60004, a genome-scale metabolic model of Campylobacter jejuni subsp jejuni 60004, version 2.01. It holds 11 reactions and 16 genes.

reaction | equation | compartment | EC | gene rule | PMID
ADP:alpha-D-aldose-1-phosphate adenylyltransferase | ADP + beta-L-Aldose 1-phosphate <=> ADP-aldose + hydrogenphosphate | cytosol | - | WP_002851486.1 | -
Amide hydrolase | Amide + Water <=> R total + Ammonium | cytosol | - | CJE11_RS02590 or CJE11_RS02750 | -
cyclic 2,3-diphosphoglycerate synthase | 2,3-bisphosphonato-D-glycerate(5-) + ATP + proton <=> ADP + Cyclic 2,3-bisphospho-D-glycerate + hydrogenphosphate | cytosol | - | CJE11_RS02275 | -
D-Glyceraldehyde 3-phosphate phosphatase | L-arginine + Glyceraldehyde 3-phosphate <=> proton + L-N2-(2-Carboxyethyl)arginine + hydrogenphosphate | cytosol | - | CJE11_RS06640 or WP_002874169.1 | -
Carboxylic Acid Dissociation | Carbon dioxide + Water <=> proton + Bicarbonate | cytosol | 4.2.1.1 | CJE11_RS03110 or WP_002874483.1 | -
Aminoacyl-tRNA Aminoacylhydrolase | N-Substituted-Aminoacyl-tRNA + Water => N-Substituted-Amino-Acid + tRNA | cytosol | 3.1.1.29 | CJE11_RS03765 | -
alcohol:NAD+ oxidoreductase | 2-Hydroxymethylnaphthalene + Nicotinamide adenine dinucleotide <=> 2-Naphthaldehyde + proton + Nicotinamide adenine dinucleotide - reduced | cytosol | - | WP_002864264.1 or CJE11_RS07250 | -
alcohol:NAD+ oxidoreductase | 1-Hydroxymethylnaphthalene + Nicotinamide adenine dinucleotide <=> 1-Naphthaldehyde + proton + Nicotinamide adenine dinucleotide - reduced | cytosol | - | WP_002864264.1 or CJE11_RS07250 | -
primary_alcohol:NAD+ oxidoreductase | Primary alcohol + Nicotinamide adenine dinucleotide <=> Aldehyde + proton + Nicotinamide adenine dinucleotide - reduced | cytosol | - | WP_002864264.1 or CJE11_RS07250 | -
Peroxidase (Multiple Substrates) | Hydrogen peroxide + methanol => formaldehyde + 2 Water | cytosol | 1.11.1.21, 1.11.1.6, 1.11.1.7 | (WP_002874108.1 or CJE11_RS04200 or CJE11_RS07285 or WP_002874408.1) or WP_002854219.1 | -
Secondary_alcohol:NAD+ oxidoreductase | Secondary alcohol + Nicotinamide adenine dinucleotide <=> proton + Ketone + Nicotinamide adenine dinucleotide - reduced | cytosol | - | WP_002864264.1 or CJE11_RS07250 | -

Genes: WP_002851486.1, CJE11_RS02590, CJE11_RS02750, CJE11_RS02275, CJE11_RS06640, WP_002874169.1, CJE11_RS03110, WP_002874483.1, CJE11_RS03765, WP_002864264.1, CJE11_RS07250, WP_002874108.1, CJE11_RS04200, CJE11_RS07285, WP_002874408.1, WP_002854219.1